AGORA2 Escherichia coli 96 0497: Lipopolysaccharide biosynthesis
Organism: Escherichia coli 96 0497
31 reactions and 30 genes.

1. Glucosyltransferase IV, reversible, EC 2.4.1.-
   phosphate + Sucrose <=> D-Fructose + D-Glucose 1-phosphate  (cytosol)
   Genes: WP_000810500.1

2. 3-deoxy-D-manno-octulosonic-acid 8-phosphate synthease, reversible, EC 2.5.1.55
   D-Arabinose 5-phosphate + H2O + Phosphoenolpyruvate <=> 3-Deoxy-D-manno-octulosonate 8-phosphate + phosphate  (cytosol)
   Genes: EC960497_RS16800

3. 3-deoxy-manno-octulosonate-8-phosphatase, EC 3.1.3.45
   H2O + 3-Deoxy-D-manno-octulosonate 8-phosphate => 3-Deoxy-D-manno-2-octulosonate + phosphate  (cytosol)
   Genes: EC960497_RS06710

4. 3-deoxy-manno-octulosonate cytidylyltransferase, EC 2.7.7.38
   CTP + 3-Deoxy-D-manno-2-octulosonate => CMP-3-deoxy-D-manno-octulosonate + Diphosphate  (cytosol)
   Genes: (EC960497_RS19030 or WP_000011590.1) or (WP_000922437.1 or EC960497_RS22745 or EC960497_RS15725)

5. 3-deoxy-D-manno-octulosonic acid transferase, EC 2.4.99.13
   CMP-3-deoxy-D-manno-octulosonate + KDO-lipid IV(A) <=> CMP + H+ + KDO(2)-lipid IV(A)  (cytosol)

6. Endotoxin Synthesis (lauroyl transferase), EC 2.3.1.-
   Dodecanoyl-ACP (n-C12:0ACP) + KDO(2)-lipid IV(A) => acyl carrier protein + KDO(2)-lipid IV(A) with laurate  (cytosol)
   Genes: EC960497_RS11055 or EC960497_RS13670 or EC960497_RS17710

7. Endotoxin Synthesis (myristoyl transferase), EC 2.3.1.-
   KDO(2)-lipid IV(A) with laurate + Myristoyl-ACP (n-C14:0ACP) => acyl carrier protein + KDO(2)-lipid (A)  (cytosol)

8. heptosyltransferase I (LPS core synthesis), EC 2.4.1.-
   ADP-L-glycero-D-manno-heptose + KDO(2)-lipid (A) => ADP + H+ + heptosyl-kdo2-lipidA  (cytosol)
   Genes: EC960497_RS04680

9. heptosyltransferase II (LPS core synthesis), EC 2.4.1.-
   ADP-L-glycero-D-manno-heptose + heptosyl-kdo2-lipidA => ADP + H+ + heptosyl-heptosyl-kdo2-lipidA  (cytosol)
   Genes: EC960497_RS04685

10. LPS heptose kinase I (LPS core synthesis), EC 2.7.1.166
   ATP + heptosyl-heptosyl-kdo2-lipidA => ADP + H+ + phospho-heptosyl-heptosyl-kdo2-lipidA  (cytosol)
   Genes: EC960497_RS04655

11. heptosyltransferase III (LPS core synthesis), EC 2.4.1.-
   ADP-L-glycero-D-manno-heptose + phospho-heptosyl-heptosyl-kdo2-lipidA => ADP + H+ + heptosyl-phospho-heptosyl-heptosyl-kdo2-lipidA  (cytosol)
   Genes: EC960497_RS04645

12. LPS heptose kinase II (LPS core synthesis), EC 2.7.1.167
   ATP + heptosyl-phospho-heptosyl-heptosyl-kdo2-lipidA => ADP + H+ + phospho-heptosyl-phospho-heptosyl-heptosyl-kdo2-lipidA  (cytosol)
   Genes: EC960497_RS0224790

13. 3-deoxy-D-manno-octulosonic acid transferase III (LPS core biosynthesis), EC 2.4.99.12
   CMP-3-deoxy-D-manno-octulosonate + phospho-heptosyl-phospho-heptosyl-heptosyl-kdo2-lipidA => CMP + H+ + kdo-phospho-heptosyl-phospho-heptosyl-heptosyl-kdo2-lipidA  (cytosol)

14. rhamnosyltransferase I (LPS core biosynthesis), EC 2.4.1.-
   dTDP-L-rhamnose + kdo-phospho-heptosyl-phospho-heptosyl-heptosyl-kdo2-lipidA => dTDP + H+ + inner core oligosaccharide lipid A (E coli)  (cytosol)

15. glucosyltransferase I (LPS core synthesis), EC 2.4.1.-
   inner core oligosaccharide lipid A (E coli) + UDPglucose => glucosyl-inner core oligosaccharide lipid A + H+ + UDP  (cytosol)
   Genes: EC960497_RS04650

16. galactosyltransferase I (LPS core synthesis), EC 2.4.1.-
   glucosyl-inner core oligosaccharide lipid A + UDPglucose => galactosyl-glucosyl-inner core oligosaccharide lipid A + H+ + UDP  (cytosol)

17. glucosyltransferase II (LPS core synthesis), EC 2.4.1.-
   galactosyl-glucosyl-inner core oligosaccharide lipid A + UDPglucose => glucosyl-galactosyl-glucosyl-inner core oligosaccharide lipid A + H+ + UDP  (cytosol)
   Genes: EC960497_RS04660

18. glucosyltransferase III (LPS core synthesis), EC 2.4.1.-
   glucosyl-galactosyl-glucosyl-inner core oligosaccharide lipid A + UDPglucose => glucosyl-glucosyl-galactosyl-glucosyl-inner core oligosaccharide lipid A + H+ + UDP  (cytosol)

19. heptosyltransferase IV (LPS core synthesis), EC 2.4.1.56
   ADP-L-glycero-D-manno-heptose + glucosyl-glucosyl-galactosyl-glucosyl-inner core oligosaccharide lipid A => ADP + core oligosaccharide lipid A + H+  (cytosol)
   Genes: EC960497_RS04670

20. 3-deoxy-D-manno-octulosonic acid transferase, EC 2.4.99.12
   CMP-3-deoxy-D-manno-octulosonate + 2,3,23-Tetrakis(beta-hydroxymyristoyl)-D-glucosaminyl-1,6-beta-D-glucosamine 1,4-bisphosphate => CMP + H+ + KDO-lipid IV(A)  (cytosol)

21. sedoheptulose 7-phosphate isomerase (reversible), EC 5.3.1.-
   Sedoheptulose 7-phosphate <=> D-Glycero-D-manno-heptose 7-phosphate  (cytosol)

22. D-glycero-D-manno-heptose 7-phosphate kinase, EC 2.7.1.167, 2.7.7.70
   ATP + D-Glycero-D-manno-heptose 7-phosphate => ADP + D-Glycero-D-manno-heptose 1,7-bisphosphate + H+  (cytosol)

23. D-glycero-D-manno-heptose 1,7-bisphosphate phosphatase, EC 3.1.3.82, 3.1.3.83
   D-Glycero-D-manno-heptose 1,7-bisphosphate + H2O => D-Glycero-D-manno-heptose 1-phosphate + phosphate  (cytosol)
   Genes: EC960497_RS22610

24. D-glycero-D-manno-hepose 1-phosphate adenyltransferase, EC 2.7.1.167, 2.7.7.70
   ATP + D-Glycero-D-manno-heptose 1-phosphate + H+ => ADP-D-glycero-D-manno-heptose + Diphosphate  (cytosol)

25. ADP-D-glycero-D-manno-heptose epimerase, EC 5.1.3.20
   ADP-D-glycero-D-manno-heptose => ADP-L-glycero-D-manno-heptose  (cytosol)
   Genes: EC960497_RS04690 or WP_001298927.1

26. dTDP-4-dehydrorhamnose reductase, reversible, EC 1.1.1.133
   dTDP-4-dehydro-6-deoxy-L-mannose(2-) + H+ + NADPH <=> dTDP-L-rhamnose + NADP+  (cytosol)

27. UDP-3-O-acetylglucosamine deacetylase, EC 3.5.1.108
   H2O + UDP-3-O-(3-hydroxytetradecanoyl)-N-acetylglucosamine => Acetate + UDP-3-O-(3-hydroxytetradecanoyl)-D-glucosamine  (cytosol)
   Genes: EC960497_RS00245 or WP_000595482.1

28. UDP-3-O-(3-hydroxymyristoyl)glucosamine acyltransferase, EC 2.3.1.191
   (R)-3-Hydroxytetradecanoyl-[acyl-carrier protein] + UDP-3-O-(3-hydroxytetradecanoyl)-D-glucosamine => acyl carrier protein + H+ + UDP-2,3-bis(3-hydroxytetradecanoyl)glucosamine  (cytosol)
   Genes: EC960497_RS22725

29. Lipid A disaccaride synthase, EC 2.4.1.182
   2,3-Bis(3-hydroxytetradecanoyl)-beta-D-glucosaminyl 1-phosphate + UDP-2,3-bis(3-hydroxytetradecanoyl)glucosamine => H+ + Lipid A Disaccharide + UDP  (cytosol)
   Genes: EC960497_RS22710 or WP_000139659.1

30. Tetraacyldisaccharide 4kinase, EC 2.7.1.130
   ATP + Lipid A Disaccharide => ADP + H+ + 2,3,23-Tetrakis(beta-hydroxymyristoyl)-D-glucosaminyl-1,6-beta-D-glucosamine 1,4-bisphosphate  (cytosol)
   Genes: EC960497_RS19045 or WP_000570540.1

31. UDP-sugar hydrolase, EC 3.6.1.45
   H2O + UDP-2,3-bis(3-hydroxytetradecanoyl)glucosamine => 2 H+ + 2,3-Bis(3-hydroxytetradecanoyl)-beta-D-glucosaminyl 1-phosphate + UMP  (cytosol)
   Genes: EC960497_RS21125

Genes: EC960497_RS04690, WP_001298927.1, EC960497_RS11055, EC960497_RS13670, EC960497_RS17710, EC960497_RS04650, EC960497_RS04660, WP_000810500.1, EC960497_RS22610, EC960497_RS04655, EC960497_RS0224790, EC960497_RS04680, EC960497_RS04685, EC960497_RS04645, EC960497_RS04670, EC960497_RS19030, WP_000011590.1, WP_000922437.1, EC960497_RS22745, EC960497_RS15725, EC960497_RS06710, EC960497_RS16800, EC960497_RS22710, WP_000139659.1, EC960497_RS19045, WP_000570540.1, EC960497_RS22725, EC960497_RS00245, WP_000595482.1, EC960497_RS21125